A KEGG organism pathway
Organism: Enterobacter hormaechei CAV1176 (Prokaryotes > Bacteria > Enterobacteria > Enterobacter)
Derived from the reference map by orthology, which does not show that the pathway is active here.

Reactions
  Propenoyl-CoA <=> 3-Hydroxypropionyl-CoA. 3-Hydroxypropionyl-CoA <=> Propenoyl-CoA + H2O (R03045, EC 4.2.1.17). Catalysed by enoyl-CoA hydratase: AB284_14730; 3-hydroxyacyl-CoA dehydrogenase / enoyl-CoA hydratase / 3-hydroxybutyryl-CoA epimerase: fadJ (AB284_09815); 3-hydroxyacyl-CoA dehydrogenase / enoyl-CoA hydratase / 3-hydroxybutyryl-CoA epimerase / enoyl-CoA isomerase: fadB (AB284_03020).
  beta-Alanine <=> 3-Oxopropanoate. beta-Alanine + 2-Oxoglutarate <=> 3-Oxopropanoate + L-Glutamate (R00908, EC 2.6.1.19). Catalysed by 4-aminobutyrate aminotransferase: AB284_03590.
  beta-Alanine => Pantothenate. ATP + (R)-Pantoate + beta-Alanine <=> AMP + Diphosphate + Pantothenate (R02473, EC 6.3.2.1). Catalysed by pantoate--beta-alanine ligase: panC (AB284_21045).
  L-Aspartate => beta-Alanine. L-Aspartate <=> beta-Alanine + CO2 (R00489, EC 4.1.1.11). Catalysed by aspartate 1-decarboxylase: AB284_21050.
  4-Aminobutyraldehyde => 4-Aminobutanoate. 4-Aminobutyraldehyde + NAD+ + H2O <=> 4-Aminobutanoate + NADH + H+ (R02549, EC 1.2.1.19). Catalysed by aminobutyraldehyde dehydrogenase: AB284_13505.
  1,3-Diaminopropane => 3-Aminopropanal. 1,3-Diaminopropane + Oxygen + H2O <=> 3-Aminopropanal + Ammonia + Hydrogen peroxide (R03139, EC 1.4.3.21). Catalysed by primary-amine oxidase: tynA (AB284_14780).

This pathway is beta-Alanine metabolism - Enterobacter hormaechei CAV1176.
KEGG pathway ehm00410
Class: Metabolism > Metabolism of other amino acids
